Ascorbate and aldarate metabolism in Bacillus cereus BAG1O 1
Subsystem of AGORA2 Bacillus cereus BAG1O 1, a genome-scale metabolic model of Bacillus cereus BAG1O 1, version 2.01. It holds 7 reactions and 7 genes.

1. galactarate dehydratase (GALCTD), EC 4.2.1.42
   D-Galactarate → 5-Dehydro-4-deoxy-D-glucarate + H2O  (cytosol)
   Genes: IC7_RS14530 or IC7_RS18170 or WP_001024153.1

2. 5-Dehydro-4-deoxy-D-glucarate hydro-lyase (decarboxylating), irreversible (D4DGCDi)
   5-Dehydro-4-deoxy-D-glucarate + H+ → 2,5-Dioxopentanoate + CO2 + H2O  (cytosol)
   Genes: WP_000168687.1

3. glucarate dehydratase (GLCRD), EC 4.2.1.40
   D-glucarate(2-) → 5-Dehydro-4-deoxy-D-glucarate + H2O  (cytosol)
   Genes: WP_000471977.1

4. D-glucarate hydro-lyase (GLCRHL), EC 4.2.1.40
   D-glucarate(2-) → 2-Dehydro-3-deoxy-D-glucarate + H2O  (cytosol)
   Genes: WP_000471977.1

5. L-gulono-1,4-lactone oxidase (EC 1.1.3.8) (GULLACO)
   L-ascorbate + H+ ⇌ L-xylo-Hexulonolactone  (cytosol)
   Genes: IC7_RS15465

6. L-gulono-1,4-lactone oxidase (EC 1.1.3.8) (GULLACOX)
   L-gulono-1,4-lactone + O2 → Hydrogen peroxide + L-xylo-Hexulonolactone  (cytosol)
   Genes: IC7_RS15465

7. L-Gulono-1,4-lactone lactonohydrolase (LGCN14LACH)
   L-gulono-1,4-lactone + H2O ⇌ L-gulonate + H+  (cytosol)
   Genes: WP_000767699.1